AAA023J06Balanced (celawson87/reverseEcology): Protein Acetylation and Deacetylation in Bacteria|Methylcitrate cycle|Ketoisovalerate oxidoreductase|Pyruvate metabolism II: acetyl-CoA, acetogenesis from pyruvate
Organism: an organism or community that the file does not name
3 reactions and 1 gene.

1. Acetate:CoA ligase (AMP-forming), EC 6.2.1.1
   CoA + H+ + ATP + Acetate <=> PPi + Acetyl-CoA + AMP  (cytoplasm)
   Genes: kb|g.236154.CDS.574

2. Propanoate:CoA ligase (AMP-forming), EC 6.2.1.1, 6.2.1.17
   H+ + ATP + Propionate => PPi + Propionyladenylate  (cytoplasm)
   Genes: kb|g.236154.CDS.574

3. Propinol adenylate:CoA ligase (AMP-forming), EC 6.2.1.1, 6.2.1.17
   CoA + Propionyladenylate => AMP + Propionyl-CoA  (cytoplasm)
   Genes: kb|g.236154.CDS.574